One subsystem of HOT1A3_Union_nogap_model_SEED_model (wosnat/HOT1A3-model), a genome-scale metabolic model of an organism or community that the file does not name: 3 reactions and 9 genes.
The model file names no subsystems; reactions are grouped by the subsystem or pathway that their identifiers have in BiGG, VMH, KEGG or MetaCyc, so a group may be only a fragment of its pathway.

reaction | equation | compartment | EC | gene rule | PMID
Succinate:(acceptor) oxidoreductase | FAD + Succinate + H+ -> Fumarate + FADH2 | cytosol_0 | 1.3.99.1 | ACZ81_RS09785 or ACZ81_RS09775 or ACZ81_RS09780 or ACZ81_RS09790 | -
3S citryl CoA oxaloacetate lyase acetyl CoA forming | (3S)-Citryl-CoA <-> Acetyl-CoA + Oxaloacetate + H+ | cytosol_0 | 4.1.3.34 | ACZ81_RS08580 | -
propanoyl CoA NADP plus 2 oxidoreductase | NADPH + Acrylyl-CoA <-> NADP + Propionyl-CoA | cytosol_0 | 1.3.1.-, 1.3.1.84 | ACZ81_RS06825 or ACZ81_RS16325 or ACZ81_RS12215 or ACZ81_RS19190 | -

Subsystem: Carbon fixation pathways in prokaryotes